A KEGG organism pathway
Organism: Mycolicibacterium mucogenicum (Prokaryotes > Bacteria > Actinomycetota > Mycolicibacterium)
Derived from the reference map by orthology, which does not show that the pathway is active here.
Only part of this genome's gene assignments is listed here. (part 1 of 6)

## Reaction sequence 1 (genes listed for only part of it)
1) Palmitoyl-CoA <=> trans-Hexadec-2-enoyl-CoA. Palmitoyl-CoA + FAD <=> trans-Hexadec-2-enoyl-CoA + FADH2 (R01279, EC 1.3.3.6, 1.3.8.7, 1.3.8.8). Catalysed by acyl-CoA oxidase: C1S78_028945; acyl-CoA dehydrogenase: C1S78_000485, C1S78_001855, C1S78_003920, C1S78_004195, C1S78_004415, C1S78_007430, C1S78_014430, C1S78_018520, C1S78_018540, C1S78_018975, C1S78_019025, C1S78_019315, C1S78_019740, C1S78_019870, C1S78_023900; long-chain-acyl-CoA dehydrogenase: C1S78_005585, C1S78_012100, C1S78_013975.
2) trans-Hexadec-2-enoyl-CoA <=> (S)-3-Hydroxyhexadecanoyl-CoA. (S)-3-Hydroxyhexadecanoyl-CoA <=> trans-Hexadec-2-enoyl-CoA + H2O (R04738, EC 4.2.1.17). Catalysed by enoyl-CoA hydratase: C1S78_005125, C1S78_007745, C1S78_013565, C1S78_017575; 3-hydroxyacyl-CoA dehydrogenase / enoyl-CoA hydratase / 3-hydroxybutyryl-CoA epimerase: C1S78_003365.
3) (S)-3-Hydroxyhexadecanoyl-CoA <=> 3-Oxopalmitoyl-CoA. (S)-3-Hydroxyhexadecanoyl-CoA + NAD+ <=> 3-Oxopalmitoyl-CoA + NADH + H+ (R04737, EC 1.1.1.35). Catalysed by 3-hydroxyacyl-CoA dehydrogenase / enoyl-CoA hydratase / 3-hydroxybutyryl-CoA epimerase: C1S78_003365.
4) 3-Oxopalmitoyl-CoA <=> Tetradecanoyl-CoA + Acetyl-CoA. Tetradecanoyl-CoA + Acetyl-CoA <=> CoA + 3-Oxopalmitoyl-CoA (R03991, EC 2.3.1.16). Catalysed by acetyl-CoA acyltransferase: C1S78_005065, C1S78_005575, C1S78_007390, C1S78_011715, C1S78_012955, C1S78_018745.
5) Tetradecanoyl-CoA <=> trans-Tetradec-2-enoyl-CoA. Tetradecanoyl-CoA + FAD <=> trans-Tetradec-2-enoyl-CoA + FADH2 (R03990, EC 1.3.3.6, 1.3.8.7, 1.3.8.8). Catalysed by acyl-CoA oxidase: C1S78_028945; acyl-CoA dehydrogenase: C1S78_000485, C1S78_001855, C1S78_003920, C1S78_004195, C1S78_004415, C1S78_007430, C1S78_014430, C1S78_018520, C1S78_018540, C1S78_018975, C1S78_019025, C1S78_019315, C1S78_019740, C1S78_019870, C1S78_023900; long-chain-acyl-CoA dehydrogenase: C1S78_005585, C1S78_012100, C1S78_013975.
6) trans-Tetradec-2-enoyl-CoA <=> (S)-3-Hydroxytetradecanoyl-CoA. (S)-3-Hydroxytetradecanoyl-CoA <=> trans-Tetradec-2-enoyl-CoA + H2O (R04740, EC 4.2.1.17). Catalysed by enoyl-CoA hydratase: C1S78_005125, C1S78_007745, C1S78_013565, C1S78_017575; 3-hydroxyacyl-CoA dehydrogenase / enoyl-CoA hydratase / 3-hydroxybutyryl-CoA epimerase: C1S78_003365.
7) (S)-3-Hydroxytetradecanoyl-CoA <=> 3-Oxotetradecanoyl-CoA. (S)-3-Hydroxytetradecanoyl-CoA + NAD+ <=> 3-Oxotetradecanoyl-CoA + NADH (R04739, EC 1.1.1.35). Catalysed by 3-hydroxyacyl-CoA dehydrogenase / enoyl-CoA hydratase / 3-hydroxybutyryl-CoA epimerase: C1S78_003365.
8) 3-Oxotetradecanoyl-CoA <=> Lauroyl-CoA + Acetyl-CoA. Lauroyl-CoA + Acetyl-CoA <=> CoA + 3-Oxotetradecanoyl-CoA (R03858, EC 2.3.1.16). Catalysed by acetyl-CoA acyltransferase: C1S78_005065, C1S78_005575, C1S78_007390, C1S78_011715, C1S78_012955, C1S78_018745.
9) Lauroyl-CoA <=> 2-trans-Dodecenoyl-CoA. Lauroyl-CoA + FAD <=> 2-trans-Dodecenoyl-CoA + FADH2 (R03857, EC 1.3.3.6, 1.3.8.7, 1.3.8.8). Catalysed by acyl-CoA oxidase: C1S78_028945; acyl-CoA dehydrogenase: C1S78_000485, C1S78_001855, C1S78_003920, C1S78_004195, C1S78_004415, C1S78_007430, C1S78_014430, C1S78_018520, C1S78_018540, C1S78_018975, C1S78_019025, C1S78_019315, C1S78_019740, C1S78_019870, C1S78_023900; long-chain-acyl-CoA dehydrogenase: C1S78_005585, C1S78_012100, C1S78_013975.
10) 2-trans-Dodecenoyl-CoA <=> (S)-3-Hydroxydodecanoyl-CoA. (S)-3-Hydroxydodecanoyl-CoA <=> 2-trans-Dodecenoyl-CoA + H2O (R04170, EC 4.2.1.17). Catalysed by enoyl-CoA hydratase: C1S78_005125, C1S78_007745, C1S78_013565, C1S78_017575; 3-hydroxyacyl-CoA dehydrogenase / enoyl-CoA hydratase / 3-hydroxybutyryl-CoA epimerase: C1S78_003365.
11) (S)-3-Hydroxydodecanoyl-CoA <=> 3-Oxododecanoyl-CoA. (S)-3-Hydroxydodecanoyl-CoA + NAD+ <=> 3-Oxododecanoyl-CoA + NADH + H+ (R04741, EC 1.1.1.35). Catalysed by 3-hydroxyacyl-CoA dehydrogenase / enoyl-CoA hydratase / 3-hydroxybutyryl-CoA epimerase: C1S78_003365.
12) 3-Oxododecanoyl-CoA <=> Decanoyl-CoA + Acetyl-CoA. Decanoyl-CoA + Acetyl-CoA <=> CoA + 3-Oxododecanoyl-CoA (R04742, EC 2.3.1.16). Catalysed by acetyl-CoA acyltransferase: C1S78_005065, C1S78_005575, C1S78_007390, C1S78_011715, C1S78_012955, C1S78_018745.
13) Decanoyl-CoA <=> trans-Dec-2-enoyl-CoA. Decanoyl-CoA + FAD <=> trans-Dec-2-enoyl-CoA + FADH2 (R04754, EC 1.3.3.6, 1.3.8.7, 1.3.8.8). Catalysed by acyl-CoA oxidase: C1S78_028945; acyl-CoA dehydrogenase: C1S78_000485, C1S78_001855, C1S78_003920, C1S78_004195, C1S78_004415, C1S78_007430, C1S78_014430, C1S78_018520, C1S78_018540, C1S78_018975, C1S78_019025, C1S78_019315, C1S78_019740, C1S78_019870, C1S78_023900; long-chain-acyl-CoA dehydrogenase: C1S78_005585, C1S78_012100, C1S78_013975.
14) trans-Dec-2-enoyl-CoA <=> (S)-Hydroxydecanoyl-CoA. (S)-Hydroxydecanoyl-CoA <=> trans-Dec-2-enoyl-CoA + H2O (R04744, EC 4.2.1.17). Catalysed by enoyl-CoA hydratase: C1S78_005125, C1S78_007745, C1S78_013565, C1S78_017575; 3-hydroxyacyl-CoA dehydrogenase / enoyl-CoA hydratase / 3-hydroxybutyryl-CoA epimerase: C1S78_003365.
15) (S)-Hydroxydecanoyl-CoA <=> 3-Oxodecanoyl-CoA. Reaction R04743.
16) 3-Oxodecanoyl-CoA <=> Octanoyl-CoA + Acetyl-CoA. Octanoyl-CoA + Acetyl-CoA <=> CoA + 3-Oxodecanoyl-CoA (R03778, EC 2.3.1.16). Catalysed by acetyl-CoA acyltransferase: C1S78_005065, C1S78_005575, C1S78_007390, C1S78_011715, C1S78_012955, C1S78_018745.
17) Octanoyl-CoA <=> trans-Oct-2-enoyl-CoA. Octanoyl-CoA + FAD <=> trans-Oct-2-enoyl-CoA + FADH2 (R03777, EC 1.3.3.6, 1.3.8.7, 1.3.8.8). Catalysed by acyl-CoA oxidase: C1S78_028945; acyl-CoA dehydrogenase: C1S78_000485, C1S78_001855, C1S78_003920, C1S78_004195, C1S78_004415, C1S78_007430, C1S78_014430, C1S78_018520, C1S78_018540, C1S78_018975, C1S78_019025, C1S78_019315, C1S78_019740, C1S78_019870, C1S78_023900; long-chain-acyl-CoA dehydrogenase: C1S78_005585, C1S78_012100, C1S78_013975.
18) trans-Oct-2-enoyl-CoA <=> (S)-3-Hydroxyoctanoyl-CoA. (S)-3-Hydroxyoctanoyl-CoA <=> trans-Oct-2-enoyl-CoA + H2O (R04746, EC 4.2.1.17). Catalysed by enoyl-CoA hydratase: C1S78_005125, C1S78_007745, C1S78_013565, C1S78_017575; 3-hydroxyacyl-CoA dehydrogenase / enoyl-CoA hydratase / 3-hydroxybutyryl-CoA epimerase: C1S78_003365.
19) (S)-3-Hydroxyoctanoyl-CoA <=> 3-Oxooctanoyl-CoA. (S)-3-Hydroxyoctanoyl-CoA + NAD+ <=> 3-Oxooctanoyl-CoA + NADH + H+ (R04745, EC 1.1.1.35). Catalysed by 3-hydroxyacyl-CoA dehydrogenase / enoyl-CoA hydratase / 3-hydroxybutyryl-CoA epimerase: C1S78_003365.
20) 3-Oxooctanoyl-CoA <=> Hexanoyl-CoA + Acetyl-CoA. Hexanoyl-CoA + Acetyl-CoA <=> CoA + 3-Oxooctanoyl-CoA (R04747, EC 2.3.1.16). Catalysed by acetyl-CoA acyltransferase: C1S78_005065, C1S78_005575, C1S78_007390, C1S78_011715, C1S78_012955, C1S78_018745.
21) Hexanoyl-CoA <=> trans-Hex-2-enoyl-CoA. Hexanoyl-CoA + FAD <=> trans-Hex-2-enoyl-CoA + FADH2 (R04751, EC 1.3.3.6, 1.3.8.7, 1.3.8.8). Catalysed by acyl-CoA oxidase: C1S78_028945; acyl-CoA dehydrogenase: C1S78_000485, C1S78_001855, C1S78_003920, C1S78_004195, C1S78_004415, C1S78_007430, C1S78_014430, C1S78_018520, C1S78_018540, C1S78_018975, C1S78_019025, C1S78_019315, C1S78_019740, C1S78_019870, C1S78_023900; long-chain-acyl-CoA dehydrogenase: C1S78_005585, C1S78_012100, C1S78_013975.
22) trans-Hex-2-enoyl-CoA <=> (S)-Hydroxyhexanoyl-CoA. (S)-Hydroxyhexanoyl-CoA <=> trans-Hex-2-enoyl-CoA + H2O (R04749, EC 4.2.1.17). Catalysed by enoyl-CoA hydratase: C1S78_005125, C1S78_007745, C1S78_013565, C1S78_017575; 3-hydroxyacyl-CoA dehydrogenase / enoyl-CoA hydratase / 3-hydroxybutyryl-CoA epimerase: C1S78_003365.
23) (S)-Hydroxyhexanoyl-CoA <=> 3-Oxohexanoyl-CoA. (S)-Hydroxyhexanoyl-CoA + NAD+ <=> 3-Oxohexanoyl-CoA + NADH + H+ (R04748, EC 1.1.1.35). Catalysed by 3-hydroxyacyl-CoA dehydrogenase / enoyl-CoA hydratase / 3-hydroxybutyryl-CoA epimerase: C1S78_003365.
24) 3-Oxohexanoyl-CoA <=> Butanoyl-CoA + Acetyl-CoA. Acetyl-CoA + Butanoyl-CoA <=> CoA + 3-Oxohexanoyl-CoA (R01177, EC 2.3.1.16, 2.3.1.9). Catalysed by acetyl-CoA C-acetyltransferase: C1S78_001145, C1S78_003360, C1S78_003760, C1S78_004045, C1S78_004055, C1S78_004080, C1S78_004320, C1S78_005150, C1S78_006925, C1S78_015510, C1S78_018020, C1S78_019500, C1S78_025185, C1S78_025355, C1S78_025460; acetyl-CoA acyltransferase: C1S78_005065, C1S78_005575, C1S78_007390, C1S78_011715, C1S78_012955, C1S78_018745.
25) Butanoyl-CoA <=> Crotonoyl-CoA. Butanoyl-CoA + FAD <=> FADH2 + Crotonoyl-CoA (R01175, EC 1.3.3.6, 1.3.8.7). Catalysed by acyl-CoA oxidase: C1S78_028945; acyl-CoA dehydrogenase: C1S78_000485, C1S78_001855, C1S78_003920, C1S78_004195, C1S78_004415, C1S78_007430, C1S78_014430, C1S78_018520, C1S78_018540, C1S78_018975, C1S78_019025, C1S78_019315, C1S78_019740, C1S78_019870, C1S78_023900.
26) Crotonoyl-CoA <=> (S)-3-Hydroxybutanoyl-CoA. (S)-3-Hydroxybutanoyl-CoA <=> Crotonoyl-CoA + H2O (R03026, EC 4.2.1.17). Catalysed by enoyl-CoA hydratase: C1S78_005125, C1S78_007745, C1S78_013565, C1S78_017575; 3-hydroxyacyl-CoA dehydrogenase / enoyl-CoA hydratase / 3-hydroxybutyryl-CoA epimerase: C1S78_003365.
27) (S)-3-Hydroxybutanoyl-CoA <=> Acetoacetyl-CoA. (S)-3-Hydroxybutanoyl-CoA + NAD+ <=> Acetoacetyl-CoA + NADH + H+ (R01975, EC 1.1.1.35). Catalysed by 3-hydroxyacyl-CoA dehydrogenase / enoyl-CoA hydratase / 3-hydroxybutyryl-CoA epimerase: C1S78_003365.
28) Acetoacetyl-CoA <=> Acetyl-CoA. 2 Acetyl-CoA <=> CoA + Acetoacetyl-CoA (R00238, EC 2.3.1.16, 2.3.1.9). Catalysed by acetyl-CoA C-acetyltransferase: C1S78_001145, C1S78_003360, C1S78_003760, C1S78_004045, C1S78_004055, C1S78_004080, C1S78_004320, C1S78_005150, C1S78_006925, C1S78_015510, C1S78_018020, C1S78_019500, C1S78_025185, C1S78_025355, C1S78_025460; acetyl-CoA acyltransferase: C1S78_005065, C1S78_005575, C1S78_007390, C1S78_011715, C1S78_012955, C1S78_018745.

## Reaction sequence 2
1) beta-D-Glucose 6-phosphate <=> D-Glucono-1,5-lactone 6-phosphate. beta-D-Glucose 6-phosphate + NADP+ <=> D-Glucono-1,5-lactone 6-phosphate + NADPH + H+ (R02736, EC 1.1.1.363, 1.1.1.49). Catalysed by glucose-6-phosphate 1-dehydrogenase: zwf (C1S78_012690), C1S78_013455. Alternatively: beta-D-Glucose 6-phosphate + NAD+ <=> D-Glucono-1,5-lactone 6-phosphate + NADH + H+ (R10907, EC 1.1.1.363). Catalysed by glucose-6-phosphate 1-dehydrogenase: zwf, C1S78_013455.
2) D-Glucono-1,5-lactone 6-phosphate <=> 6-Phospho-D-gluconate. D-Glucono-1,5-lactone 6-phosphate + H2O <=> 6-Phospho-D-gluconate (R02035, EC 3.1.1.31). Catalysed by 6-phosphogluconolactonase: pgl (C1S78_013445).
3) 6-Phospho-D-gluconate <=> D-Ribulose 5-phosphate. 6-Phospho-D-gluconate + NADP+ <=> D-Ribulose 5-phosphate + CO2 + NADPH + H+ (R01528, EC 1.1.1.44). Catalysed by 6-phosphogluconate dehydrogenase: gnd (C1S78_000015), gndA (C1S78_015610). Alternatively: 6-Phospho-D-gluconate + NAD+ <=> D-Ribulose 5-phosphate + CO2 + NADH + H+ (R10221, EC 1.1.1.343). Catalysed by 6-phosphogluconate dehydrogenase: gnd, gndA.
4) D-Ribulose 5-phosphate <=> D-Xylulose 5-phosphate (R01529, EC 5.1.3.1). Catalysed by ribulose-phosphate 3-epimerase: rpe (C1S78_013285).
5) From the product of step 3: D-Ribulose 5-phosphate <=> D-Ribose 5-phosphate. D-Ribose 5-phosphate <=> D-Ribulose 5-phosphate (R01056, EC 5.3.1.6). Catalysed by ribose 5-phosphate isomerase B: C1S78_007905.
6) D-Ribose 5-phosphate + D-Xylulose 5-phosphate <=> Sedoheptulose 7-phosphate + D-Glyceraldehyde 3-phosphate. Sedoheptulose 7-phosphate + D-Glyceraldehyde 3-phosphate <=> D-Ribose 5-phosphate + D-Xylulose 5-phosphate (R01641, EC 2.2.1.1). Catalysed by transketolase: C1S78_002530, C1S78_002535, C1S78_013465, C1S78_015100.
7) Sedoheptulose 7-phosphate + D-Glyceraldehyde 3-phosphate <=> D-Erythrose 4-phosphate + D-Fructose 6-phosphate (R08575, EC 2.2.1.2). Catalysed by transaldolase: tal (C1S78_013460).
8) D-Erythrose 4-phosphate + D-Xylulose 5-phosphate <=> D-Fructose 6-phosphate + D-Glyceraldehyde 3-phosphate. D-Fructose 6-phosphate + D-Glyceraldehyde 3-phosphate <=> D-Erythrose 4-phosphate + D-Xylulose 5-phosphate (R01067, EC 2.2.1.1). Catalysed by transketolase: C1S78_002530, C1S78_002535, C1S78_013465, C1S78_015100.
9) D-Fructose 6-phosphate <=> alpha-D-Glucose 6-phosphate. alpha-D-Glucose 6-phosphate <=> D-Fructose 6-phosphate (R13199, EC 5.3.1.9). Catalysed by glucose-6-phosphate isomerase: pgi (C1S78_004245).
10) alpha-D-Glucose 6-phosphate <=> beta-D-Glucose 6-phosphate (R02739, EC 5.3.1.9). Catalysed by glucose-6-phosphate isomerase: pgi.

## Reaction sequence 3
1) Pyruvate <=> (S)-2-Acetolactate. (S)-2-Acetolactate + CO2 <=> 2 Pyruvate (R00226, EC 2.2.1.6). Catalysed by acetolactate synthase I/II/III large subunit: C1S78_010585; acetolactate synthase I/III small subunit: ilvN (C1S78_010590).
2) (S)-2-Acetolactate <=> 3-Hydroxy-3-methyl-2-oxobutanoic acid (R05071, EC 1.1.1.86). Catalysed by ketol-acid reductoisomerase: ilvC (C1S78_010595).
3) 3-Hydroxy-3-methyl-2-oxobutanoic acid => (R)-2,3-Dihydroxy-3-methylbutanoate. (R)-2,3-Dihydroxy-3-methylbutanoate + NADP+ <=> 3-Hydroxy-3-methyl-2-oxobutanoic acid + NADPH + H+ (R04440, EC 1.1.1.86). Catalysed by ketol-acid reductoisomerase: ilvC.
* Alternative to steps 2-3: (S)-2-Acetolactate => (R)-2,3-Dihydroxy-3-methylbutanoate. (R)-2,3-Dihydroxy-3-methylbutanoate + NADP+ <=> (S)-2-Acetolactate + NADPH + H+ (R04439, EC 1.1.1.86). Catalysed by ketol-acid reductoisomerase: ilvC.
4) (R)-2,3-Dihydroxy-3-methylbutanoate <=> 3-Methyl-2-oxobutanoic acid. (R)-2,3-Dihydroxy-3-methylbutanoate <=> 3-Methyl-2-oxobutanoic acid + H2O (R04441, EC 4.2.1.9). Catalysed by dihydroxy-acid dehydratase: ilvD (C1S78_000795), ilvD (C1S78_028645).
5) 3-Methyl-2-oxobutanoic acid <=> L-Valine. L-Valine + 2-Oxoglutarate <=> 3-Methyl-2-oxobutanoic acid + L-Glutamate (R01214, EC 2.6.1.42). Catalysed by branched-chain amino acid aminotransferase: C1S78_009525.
6) New starting compound: 2-Oxobutanoate <=> (S)-2-Aceto-2-hydroxybutanoate. Pyruvate + 2-Oxobutanoate <=> (S)-2-Aceto-2-hydroxybutanoate + CO2 (R08648, EC 2.2.1.6). Catalysed by acetolactate synthase I/II/III large subunit: C1S78_010585; acetolactate synthase I/III small subunit: ilvN.
7) (S)-2-Aceto-2-hydroxybutanoate <=> (R)-3-Hydroxy-3-methyl-2-oxopentanoate (R05069, EC 1.1.1.86). Catalysed by ketol-acid reductoisomerase: ilvC.
8) (R)-3-Hydroxy-3-methyl-2-oxopentanoate => (R)-2,3-Dihydroxy-3-methylpentanoate. (R)-2,3-Dihydroxy-3-methylpentanoate + NADP+ <=> (R)-3-Hydroxy-3-methyl-2-oxopentanoate + NADPH + H+ (R05068, EC 1.1.1.86). Catalysed by ketol-acid reductoisomerase: ilvC.
9) (R)-2,3-Dihydroxy-3-methylpentanoate <=> (S)-3-Methyl-2-oxopentanoic acid. (R)-2,3-Dihydroxy-3-methylpentanoate <=> (S)-3-Methyl-2-oxopentanoic acid + H2O (R05070, EC 4.2.1.9). Catalysed by dihydroxy-acid dehydratase: ilvD.
10) (S)-3-Methyl-2-oxopentanoic acid <=> L-Isoleucine. L-Isoleucine + 2-Oxoglutarate <=> (S)-3-Methyl-2-oxopentanoic acid + L-Glutamate (R02199, EC 2.6.1.42). Catalysed by branched-chain amino acid aminotransferase: C1S78_009525.

## Reaction sequence 4 (genes listed for only part of it)
1) alpha-D-Glucose <=> alpha-D-Glucose 6-phosphate. ATP + alpha-D-Glucose <=> ADP + alpha-D-Glucose 6-phosphate (R01786, EC 2.7.1.2). Catalysed by glucokinase: C1S78_023220. Alternatively: Polyphosphate + alpha-D-Glucose <=> Polyphosphate + alpha-D-Glucose 6-phosphate (R02189, EC 2.7.1.63). Catalysed by polyphosphate glucokinase: C1S78_012210.
2) alpha-D-Glucose 6-phosphate <=> D-Fructose 6-phosphate. Reaction R13199 (pgi), as in step 9 of reaction sequence 2.
3) D-Fructose 6-phosphate <=> D-Fructose 1,6-bisphosphate. ATP + D-Fructose 6-phosphate <=> ADP + D-Fructose 1,6-bisphosphate (R00756, EC 2.7.1.11). Catalysed by ATP-dependent phosphofructokinase / diphosphate-dependent phosphofructokinase: C1S78_010545.
4) D-Fructose 1,6-bisphosphate <=> Glycerone phosphate + D-Glyceraldehyde 3-phosphate (R01068, EC 4.1.2.13). Catalysed by fructose-bisphosphate aldolase, class II: fbaA (C1S78_024960).
5) Glycerone phosphate <=> D-Glyceraldehyde 3-phosphate. D-Glyceraldehyde 3-phosphate <=> Glycerone phosphate (R01015, EC 5.3.1.1). Catalysed by triosephosphate isomerase (TIM): C1S78_013380.
6) D-Glyceraldehyde 3-phosphate <=> 3-Phospho-D-glyceroyl phosphate. D-Glyceraldehyde 3-phosphate + Orthophosphate + NAD+ <=> 3-Phospho-D-glyceroyl phosphate + NADH + H+ (R01061, EC 1.2.1.12). Catalysed by glyceraldehyde 3-phosphate dehydrogenase (phosphorylating): C1S78_014060, gap (C1S78_019620).
7) 3-Phospho-D-glyceroyl phosphate <=> 3-Phospho-D-glycerate. ATP + 3-Phospho-D-glycerate <=> ADP + 3-Phospho-D-glyceroyl phosphate (R01512, EC 2.7.2.3). Catalysed by phosphoglycerate kinase: C1S78_013375.
8) 3-Phospho-D-glycerate <=> 2-Phospho-D-glycerate. Reaction R01518.
9) 2-Phospho-D-glycerate <=> Phosphoenolpyruvate. 2-Phospho-D-glycerate <=> Phosphoenolpyruvate + H2O (R00658, EC 4.2.1.11). Catalysed by enolase 1/2/3: eno (C1S78_004785).
10) Phosphoenolpyruvate <=> Pyruvate. ATP + Pyruvate <=> ADP + Phosphoenolpyruvate (R00200, EC 2.7.1.40). Catalysed by pyruvate kinase: pyk (C1S78_016975).

## Reaction sequence 5
1) Cob(II)yrinate a,c diamide <=> Adenosyl cobyrinate a,c diamide. 2 ATP + 2 Cob(II)yrinate a,c diamide + [Reduced NADPH---hemoprotein reductase] <=> 2 Triphosphate + 2 Adenosyl cobyrinate a,c diamide + [Oxidized NADPH---hemoprotein reductase] (R12184, EC 2.5.1.17). Catalysed by cob(I)alamin adenosyltransferase: C1S78_006860; cob(I)alamin adenosyltransferase: cobO (C1S78_011570).
2) Adenosyl cobyrinate a,c diamide <=> Adenosyl cobyrinate hexaamide. Adenosyl cobyrinate a,c diamide + 4 L-Glutamine + 4 ATP + 4 H2O <=> Adenosyl cobyrinate hexaamide + 4 L-Glutamate + 4 Orthophosphate + 4 ADP (R05225, EC 6.3.5.10). Catalysed by adenosylcobyric acid synthase: C1S78_011495.
3) Adenosyl cobyrinate hexaamide <=> Adenosyl cobinamide. ATP + Adenosyl cobyrinate hexaamide + (R)-1-Aminopropan-2-ol <=> ADP + Orthophosphate + Adenosyl cobinamide (R07302, EC 6.3.1.10). Catalysed by adenosylcobinamide-phosphate synthase: C1S78_009245.
4) Adenosyl cobinamide <=> Adenosyl cobinamide phosphate. Adenosyl cobinamide + ATP <=> Adenosyl cobinamide phosphate + ADP (R05221, EC 2.7.1.156). Catalysed by adenosylcobinamide kinase / adenosylcobinamide-phosphate guanylyltransferase: C1S78_009540. Alternatively: Adenosyl cobinamide + GTP <=> Adenosyl cobinamide phosphate + GDP (R06558, EC 2.7.1.156). Catalysed by adenosylcobinamide kinase / adenosylcobinamide-phosphate guanylyltransferase: C1S78_009540.
* Alternative to steps 3-4: Adenosyl cobyrinate hexaamide <=> Adenosyl cobinamide phosphate. Adenosyl cobyrinate hexaamide + D-1-Aminopropan-2-ol O-phosphate + ATP <=> Adenosyl cobinamide phosphate + ADP + Orthophosphate (R06529, EC 6.3.1.10). Catalysed by adenosylcobinamide-phosphate synthase: C1S78_009245.
5) Adenosyl cobinamide phosphate <=> Adenosine-GDP-cobinamide. Adenosyl cobinamide phosphate + GTP <=> Adenosine-GDP-cobinamide + Diphosphate (R05222, EC 2.7.7.62). Catalysed by adenosylcobinamide kinase / adenosylcobinamide-phosphate guanylyltransferase: C1S78_009540.
6) New starting compound: Dimethylbenzimidazole <=> N1-(5-Phospho-alpha-D-ribosyl)-5,6-dimethylbenzimidazole. Nicotinate D-ribonucleotide + Dimethylbenzimidazole <=> Nicotinate + N1-(5-Phospho-alpha-D-ribosyl)-5,6-dimethylbenzimidazole + H+ (R04148, EC 2.4.2.21). Catalysed by nicotinate-nucleotide--dimethylbenzimidazole phosphoribosyltransferase: cobT (C1S78_009535).
7) N1-(5-Phospho-alpha-D-ribosyl)-5,6-dimethylbenzimidazole <=> alpha-Ribazole. N1-(5-Phospho-alpha-D-ribosyl)-5,6-dimethylbenzimidazole + H2O <=> alpha-Ribazole + Orthophosphate (R04594, EC 3.1.3.73). Catalysed by ribonuclease H / adenosylcobalamin/alpha-ribazole phosphatase: C1S78_009280.
8) Adenosine-GDP-cobinamide + alpha-Ribazole <=> Cobamide coenzyme. Cobamide coenzyme + GMP <=> Adenosine-GDP-cobinamide + alpha-Ribazole (R05223, EC 2.7.8.26). Catalysed by adenosylcobinamide-GDP ribazoletransferase: C1S78_009530.

## Reaction sequence 6 (genes listed for only part of it)
1) 5-Phospho-alpha-D-ribose 1-diphosphate <=> 1-(5-Phospho-D-ribosyl)-ATP. Reaction R01071.
2) 1-(5-Phospho-D-ribosyl)-ATP <=> Phosphoribosyl-AMP. 1-(5-Phospho-D-ribosyl)-ATP + H2O <=> Phosphoribosyl-AMP + Diphosphate (R04035, EC 3.6.1.31). Catalysed by phosphoribosyl-ATP pyrophosphohydrolase: C1S78_010165.
3) Phosphoribosyl-AMP <=> 5-(5-Phospho-D-ribosylaminoformimino)-1-(5-phosphoribosyl)-imidazole-4-carboxamide. Phosphoribosyl-AMP + H2O <=> 5-(5-Phospho-D-ribosylaminoformimino)-1-(5-phosphoribosyl)-imidazole-4-carboxamide (R04037, EC 3.5.4.19). Catalysed by phosphoribosyl-AMP cyclohydrolase: hisI (C1S78_017090).
4) 5-(5-Phospho-D-ribosylaminoformimino)-1-(5-phosphoribosyl)-imidazole-4-carboxamide <=> N-(5'-Phospho-D-1'-ribulosylformimino)-5-amino-1-(5''-phospho-D-ribosyl)-4-imidazolecarboxamide (R04640, EC 5.3.1.16). Catalysed by phosphoribosyl isomerase A: priA (C1S78_017105).
5) N-(5'-Phospho-D-1'-ribulosylformimino)-5-amino-1-(5''-phospho-D-ribosyl)-4-imidazolecarboxamide <=> D-erythro-1-(Imidazol-4-yl)glycerol 3-phosphate. N-(5'-Phospho-D-1'-ribulosylformimino)-5-amino-1-(5''-phospho-D-ribosyl)-4-imidazolecarboxamide + L-Glutamine <=> D-erythro-1-(Imidazol-4-yl)glycerol 3-phosphate + 1-(5'-Phosphoribosyl)-5-amino-4-imidazolecarboxamide + L-Glutamate (R04558, EC 4.3.2.10). Catalysed by imidazole glycerol-phosphate synthase subunit HisF: hisF (C1S78_017095); imidazole glycerol-phosphate synthase subunit HisH: hisH (C1S78_017110).
6) D-erythro-1-(Imidazol-4-yl)glycerol 3-phosphate <=> 3-(Imidazol-4-yl)-2-oxopropyl phosphate. D-erythro-1-(Imidazol-4-yl)glycerol 3-phosphate <=> 3-(Imidazol-4-yl)-2-oxopropyl phosphate + H2O (R03457, EC 4.2.1.19). Catalysed by imidazoleglycerol-phosphate dehydratase: hisB (C1S78_017115).
7) 3-(Imidazol-4-yl)-2-oxopropyl phosphate <=> L-Histidinol phosphate. L-Histidinol phosphate + 2-Oxoglutarate <=> 3-(Imidazol-4-yl)-2-oxopropyl phosphate + L-Glutamate (R03243, EC 2.6.1.9). Catalysed by histidinol-phosphate aminotransferase: C1S78_009265, C1S78_017120, C1S78_022710, C1S78_027705.
8) L-Histidinol phosphate <=> L-Histidinol. L-Histidinol phosphate + H2O <=> L-Histidinol + Orthophosphate (R03013, EC 3.1.3.15). Catalysed by histidinol-phosphatase: hisN (C1S78_018965).
9) L-Histidinol <=> L-Histidinal. L-Histidinol + NAD+ <=> L-Histidinal + NADH + H+ (R03012, EC 1.1.1.23). Catalysed by histidinol dehydrogenase: hisD (C1S78_017125).
10) L-Histidinal <=> L-Histidine. L-Histidinal + H2O + NAD+ <=> L-Histidine + NADH + H+ (R01163, EC 1.1.1.23). Catalysed by histidinol dehydrogenase: hisD.

## Reaction sequence 7 (genes listed for only part of it)
1) 5-Phospho-alpha-D-ribose 1-diphosphate + L-Glutamine <=> 5-Phosphoribosylamine. 5-Phosphoribosylamine + Diphosphate + L-Glutamate <=> L-Glutamine + 5-Phospho-alpha-D-ribose 1-diphosphate + H2O (R01072, EC 2.4.2.14). Catalysed by amidophosphoribosyltransferase: C1S78_002505.
2) 5-Phosphoribosylamine <=> 5'-Phosphoribosylglycinamide. ATP + 5-Phosphoribosylamine + Glycine <=> ADP + Orthophosphate + 5'-Phosphoribosylglycinamide (R04144, EC 6.3.4.13). Catalysed by phosphoribosylamine---glycine ligase: purD (C1S78_002355).
3) 5'-Phosphoribosylglycinamide <=> 5'-Phosphoribosyl-N-formylglycinamide. 10-Formyltetrahydrofolate + 5'-Phosphoribosylglycinamide <=> Tetrahydrofolate + 5'-Phosphoribosyl-N-formylglycinamide (R04325, EC 2.1.2.2). Catalysed by phosphoribosylglycinamide formyltransferase 1: C1S78_004355. Alternatively: Formate + ATP + 5'-Phosphoribosylglycinamide <=> ADP + Orthophosphate + 5'-Phosphoribosyl-N-formylglycinamide (R06974, EC 6.3.1.21). Catalysed by phosphoribosylglycinamide formyltransferase 2: purT (C1S78_005140).
4) 5'-Phosphoribosyl-N-formylglycinamide <=> 2-(Formamido)-N1-(5'-phosphoribosyl)acetamidine. ATP + 5'-Phosphoribosyl-N-formylglycinamide + L-Glutamine + H2O <=> ADP + Orthophosphate + 2-(Formamido)-N1-(5'-phosphoribosyl)acetamidine + L-Glutamate (R04463, EC 6.3.5.3). Catalysed by phosphoribosylformylglycinamidine synthase subunit PurS: purS (C1S78_002450); phosphoribosylformylglycinamidine synthase subunit PurQ / glutaminase: purQ (C1S78_002455); phosphoribosylformylglycinamidine synthase subunit PurL: purL (C1S78_002490).
5) 2-(Formamido)-N1-(5'-phosphoribosyl)acetamidine <=> Aminoimidazole ribotide. Reaction R04208.
6) Aminoimidazole ribotide <=> 5-Carboxyamino-1-(5-phospho-D-ribosyl)imidazole. Reaction R07404.
7) 5-Carboxyamino-1-(5-phospho-D-ribosyl)imidazole <=> 1-(5-Phospho-D-ribosyl)-5-amino-4-imidazolecarboxylate (R07405, EC 5.4.99.18). Catalysed by 5-(carboxyamino)imidazole ribonucleotide mutase: purE (C1S78_020505).
8) 1-(5-Phospho-D-ribosyl)-5-amino-4-imidazolecarboxylate <=> 1-(5'-Phosphoribosyl)-5-amino-4-(N-succinocarboxamide)-imidazole. Reaction R04591.
9) 1-(5'-Phosphoribosyl)-5-amino-4-(N-succinocarboxamide)-imidazole <=> 1-(5'-Phosphoribosyl)-5-amino-4-imidazolecarboxamide. 1-(5'-Phosphoribosyl)-5-amino-4-(N-succinocarboxamide)-imidazole <=> Fumarate + 1-(5'-Phosphoribosyl)-5-amino-4-imidazolecarboxamide (R04559, EC 4.3.2.2). Catalysed by adenylosuccinate lyase: C1S78_002370.
10) 1-(5'-Phosphoribosyl)-5-amino-4-imidazolecarboxamide <=> 1-(5'-Phosphoribosyl)-5-formamido-4-imidazolecarboxamide. 10-Formyltetrahydrofolate + 1-(5'-Phosphoribosyl)-5-amino-4-imidazolecarboxamide <=> Tetrahydrofolate + 1-(5'-Phosphoribosyl)-5-formamido-4-imidazolecarboxamide (R04560, EC 2.1.2.3). Catalysed by phosphoribosylaminoimidazolecarboxamide formyltransferase / IMP cyclohydrolase: purH (C1S78_004360).
11) 1-(5'-Phosphoribosyl)-5-formamido-4-imidazolecarboxamide <=> IMP. IMP + H2O <=> 1-(5'-Phosphoribosyl)-5-formamido-4-imidazolecarboxamide (R01127, EC 3.5.4.10). Catalysed by phosphoribosylaminoimidazolecarboxamide formyltransferase / IMP cyclohydrolase: purH.

## Reaction sequence 8
1) L-Glutamyl-tRNA(Glu) <=> (S)-4-Amino-5-oxopentanoate. L-Glutamyl-tRNA(Glu) + NADPH + H+ <=> (S)-4-Amino-5-oxopentanoate + tRNA(Glu) + NADP+ (R04109, EC 1.2.1.70). Catalysed by glutamyl-tRNA reductase: C1S78_023940.
2) (S)-4-Amino-5-oxopentanoate <=> 5-Aminolevulinate. 5-Aminolevulinate <=> (S)-4-Amino-5-oxopentanoate (R02272, EC 5.4.3.8). Catalysed by glutamate-1-semialdehyde 2,1-aminomutase: C1S78_002525, hemL (C1S78_023840).
3) 5-Aminolevulinate <=> Porphobilinogen. 2 5-Aminolevulinate <=> Porphobilinogen + 2 H2O (R00036, EC 4.2.1.24). Catalysed by porphobilinogen synthase: hemB (C1S78_023925).
4) Porphobilinogen <=> Hydroxymethylbilane. 4 Porphobilinogen + H2O <=> Hydroxymethylbilane + 4 Ammonia (R00084, EC 2.5.1.61). Catalysed by hydroxymethylbilane synthase: hemC (C1S78_023935).
5) Hydroxymethylbilane <=> Uroporphyrinogen III. Hydroxymethylbilane <=> Uroporphyrinogen III + H2O (R03165, EC 4.2.1.75). Catalysed by uroporphyrinogen-III synthase: C1S78_001440; uroporphyrinogen III methyltransferase / synthase: C1S78_023930.
6) Uroporphyrinogen III <=> Coproporphyrinogen III. Uroporphyrinogen III <=> Coproporphyrinogen III + 4 CO2 (R03197, EC 4.1.1.37). Catalysed by uroporphyrinogen decarboxylase: hemE (C1S78_012320).
7) Coproporphyrinogen III <=> Coproporphyrin III. Coproporphyrinogen III + 3 Oxygen <=> Coproporphyrin III + 3 Hydrogen peroxide (R04178, EC 1.3.3.15). Catalysed by protoporphyrinogen/coproporphyrinogen III oxidase: C1S78_012325.
8) Coproporphyrin III <=> Fe-coproporphyrin III. Fe-coproporphyrin III + 2 H+ <=> Coproporphyrin III + Fe2+ (R11329, EC 4.99.1.9). Catalysed by protoporphyrin/coproporphyrin ferrochelatase: C1S78_013655.
9) Fe-coproporphyrin III <=> Heme. Fe-coproporphyrin III + 2 Hydrogen peroxide <=> Heme + 2 CO2 + 4 H2O (R11522, EC 1.3.98.5). Catalysed by hydrogen peroxide-dependent heme synthase: C1S78_012330.

## Reaction sequence 9
1) ADP <=> dADP. dADP + Thioredoxin disulfide + H2O <=> Thioredoxin + ADP (R02017, EC 1.17.4.1). Catalysed by ribonucleoside-diphosphate reductase alpha chain: nrdE (C1S78_017850); ribonucleoside-diphosphate reductase beta chain: nrdF (C1S78_017715).
2) dADP <=> dATP. ATP + dADP <=> ADP + dATP (R01137, EC 2.7.4.6). Catalysed by nucleoside-diphosphate kinase: ndk (C1S78_008095).
3) New starting compound: GDP <=> dGDP. dGDP + Thioredoxin disulfide + H2O <=> GDP + Thioredoxin (R02019, EC 1.17.4.1). Catalysed by ribonucleoside-diphosphate reductase alpha chain: nrdE; ribonucleoside-diphosphate reductase beta chain: nrdF.
4) dGDP <=> dGTP. ATP + dGDP <=> ADP + dGTP (R01857, EC 2.7.4.6). Catalysed by nucleoside-diphosphate kinase: ndk.

This pathway is Metabolic pathways - Mycolicibacterium mucogenicum.
KEGG pathway mmuc01100
Class: Pathway map
